Arnold2014_WT_cold_Loopless_100140 (HAHerrmann/FluxSamplingCol0Fum2): histidine synthesis
Organism: Arabidopsis thaliana
10 reactions and 11 genes.

reaction | equation | compartment | EC | gene rule | PMID
ATP PR-transferase | ATP + 5-Phosphoribosyl 1-pyrophosphate -> 5-Phosphoribosyl-ATP + Diphosphate, Pyrophosphate + H+, proton | chloroplast | 2.4.2.17 | ATP-PRT1 or ATP-PRT2 | - Closed in the default model.
Pr-ATP diphosphatase | 5-Phosphoribosyl-ATP + H2O, water -> 2 H+, proton + 5-Phosphoribosyl-AMP + Diphosphate, Pyrophosphate | chloroplast | 3.6.1.31 | AT-IE | - Closed in the default model.
Pr-AMP cyclohydrolase | 5-Phosphoribosyl-AMP + H2O, water -> 1-(5-Phosphoribosyl)-5-[(5-phosphoribosylamino)methylideneamino]imidazole-4-carboxamide | chloroplast | 3.5.4.19 | AT-IE | - Closed in the default model.
P-AICAR-P isomerase | 1-(5-Phosphoribosyl)-5-[(5-phosphoribosylamino)methylideneamino]imidazole-4-carboxamide -> 5-[(5-phospho-1-deoxyribulos-1-ylamino)methylideneamino]-1-(5-phosphoribosyl)imidazole-4-carboxamide | chloroplast | 5.3.1.16 | APG10 | - Closed in the default model.
ImGP synthase | Glutamine + 5-[(5-phospho-1-deoxyribulos-1-ylamino)methylideneamino]-1-(5-phosphoribosyl)imidazole-4-carboxamide -> Glutamate + 5-Amino-1-(5-Phospho-D-ribosyl)imidazole-4-carboxamide + Erythro-1-imidazol-4-glycerol 3-phosphate | chloroplast | 2.4.2.-, 4.1.3.- | AT-HF | - Closed in the default model.
ImGP dehydratase | Erythro-1-imidazol-4-glycerol 3-phosphate -> H2O, water + Imidazole acetol-phosphate | chloroplast | 4.2.1.19 | IGPD or HISN5B | - Closed in the default model.
Hisol-P phosphatase | Histidinol phosphate + H2O, water -> Orthophosphate + Histidinol | chloroplast | 3.1.3.15 | IMPL2 | - Closed in the default model.
Hisol-P dehydrogenase | NAD+ + Histidinol -> Histidinal + 2 H+, proton + NADH | chloroplast | 1.1.1.23 | HDH | - Closed in the default model.
Hisal-P dehydrogenase | H2O, water + NAD+ + Histidinal -> H+, proton + Histidine + NADH | chloroplast | 1.1.1.23 | HDH | - Closed in the default model.
Hisol-P transaminase | Imidazole acetol-phosphate + Glutamate -> alpha-Ketoglutarate, 2-Oxoglutarate + Histidinol phosphate | chloroplast | 2.6.1.9 | HPA1 or HISN6B | - Closed in the default model.

Genes: ATP-PRT1, ATP-PRT2, AT-IE, APG10, AT-HF, IGPD, HISN5B, HPA1, HISN6B, IMPL2, HDH